A KEGG organism pathway
Organism: Escherichia coli LY180 (Prokaryotes > Bacteria > Enterobacteria > Escherichia)
Derived from the reference map by orthology, which does not show that the pathway is active here.

[Genes]
LY180_14985: 5-formyltetrahydrofolate cyclo-ligase [K01934; EC 6.3.3.2]
folA (LY180_00245): dihydrofolate reductase [K00287; EC 1.5.1.3]
glyA (LY180_13085): serine hydroxymethyltransferase [K00600; EC 2.1.2.1]
LY180_14515: thymidylate synthase [K00560; EC 2.1.1.45]
metH (LY180_21085): B12-dependent methionine synthase [K00548; EC 2.1.1.13]

This pathway is Folate transport and metabolism - Escherichia coli LY180.
KEGG pathway ecol04981
Class: Organismal Systems > Digestive system
